Galactose metabolism in Octadecabacter arcticus 238
Subsystem of KBase model GCF_000155735.2, a genome-scale metabolic model of Octadecabacter arcticus 238. It holds 7 reactions and 6 genes.
The model file names no subsystems; reactions are grouped by the subsystem or pathway that their identifiers have in BiGG, VMH, KEGG or MetaCyc, so a group may be only a fragment of its pathway.

- UDP-glucose ⇌ UDP-galactose in the cytosol. UDPglucose 4-epimerase (EC 5.1.3.2), encoded by OA238_RS22820 and OA238_RS19230 and OA238_RS03345. KEGG R00291.
- ATP + 2-Dehydro-3-deoxy-D-galactonate ⇌ ADP + H+ + 2-Dehydro-3-deoxy-D-galactonate 6-phosphate in the cytosol. ATP:2-dehydro-3-deoxy-galactonokinase (EC 2.7.1.178, 2.7.1.58), encoded by OA238_RS19780. KEGG R03387.
- 2-Dehydro-3-deoxy-D-galactonate 6-phosphate ⇌ Pyruvate + Glyceraldehyde3-phosphate in the cytosol. 2-dehydro-3-deoxy-D-galactonate-6-phosphate D-glyceraldehyde-3-phosphate-lyase (pyruvate-forming) (EC 4.1.2.21, 4.1.2.55), encoded by OA238_RS19785. KEGG R01064.
- H2O + Stachyose → Galactose + Melitose in the cytosol. a-galactosidase (stachyose) (EC 3.2.1.22), encoded by OA238_RS19775. KEGG R06152.
- H2O + Melibiose ⇌ D-Glucose + Galactose in the cytosol. melibiose galactohydrolase (EC 3.2.1.22), encoded by OA238_RS19775. KEGG R06091.
- H2O + Melitose → Sucrose + Galactose in the cytosol. Raffinose galactohydrolase (EC 3.2.1.22), encoded by OA238_RS19775. KEGG R06070.
- H2O + Manninotriose → Galactose + Melibiose in the cytosol. rxn03838 (EC 3.2.1.22), encoded by OA238_RS19775. KEGG R06096.